One subsystem of KBase model GCF_000024565.1, a genome-scale metabolic model of Streptobacillus moniliformis DSM 12112: 9 reactions and 6 genes.
The model file names no subsystems; reactions are grouped by the subsystem or pathway that their identifiers have in BiGG, VMH, KEGG or MetaCyc, so a group may be only a fragment of its pathway.

1. (R)-Mevalonate:NADP+ oxidoreductase (CoA acylating), EC 1.1.1.34
   2 NADPH + 2 H+ + HMG-CoA → 2 NADP + CoA + Mevalonic acid  (cytosol)
   KEGG R02082

2. ATP:(R)-mevalonate 5-phosphotransferase, EC 2.7.1.36
   ATP + Mevalonic acid ⇌ ADP + H+ + 5-phosphomevalonate  (cytosol)
   Genes: mvk
   KEGG R02245

3. ATP:(R)-5-phosphomevalonate phosphotransferase, EC 2.7.4.2
   ATP + H+ + 5-phosphomevalonate ⇌ ADP + 5-diphosphomevalonate  (cytosol)
   Genes: SMON_RS05700
   KEGG R03245

4. ATP:(R)-5-diphosphomevalonate carboxy-lyase (adding ATP; isopentenyl-diphosphate-forming), EC 4.1.1.33
   ATP + 5-diphosphomevalonate → ADP + Phosphate + CO2 + Isopentenyldiphosphate  (cytosol)
   Genes: mvaD
   KEGG R01121

5. Isopentenyl-diphosphate delta3-delta2-isomerase, EC 5.3.3.2
   Isopentenyldiphosphate ⇌ DMAPP  (cytosol)
   Genes: fni
   KEGG R01123

6. Dimethylallyl-diphosphate:isopentenyl-diphosphate, EC 2.5.1.1
   Isopentenyldiphosphate + DMAPP → PPi + H+ + Geranyldiphosphate  (cytosol)
   Genes: SMON_RS03190
   KEGG R01658

7. Geranyl-diphosphate:isopentenyl-diphosphate geranyltrans-transferase, EC 2.5.1.10
   Isopentenyldiphosphate + Geranyldiphosphate → PPi + H+ + Farnesyldiphosphate  (cytosol)
   Genes: SMON_RS03190
   KEGG R02003

8. Undecaprenyl diphosphate synthase, EC 2.5.1.31
   8 Isopentenyldiphosphate + Farnesyldiphosphate ⇌ 8 PPi + 8 H+ + Bactoprenyl diphosphate  (cytosol)
   Genes: uppS

9. (2E,6E)-farnesyl-diphosphate:isopentenyl-diphosphate farnesyltranstransferase (adding 3 isopentenyl units), EC 2.5.1.83
   3 Isopentenyldiphosphate + Farnesyldiphosphate → 3 PPi + 3 H+ + all-trans-Hexaprenyl diphosphate  (cytosol)
   KEGG R09245

Genes: fni, mvaD, mvk, SMON_RS03190, SMON_RS05700, uppS

Subsystem: Terpenoid backbone biosynthesis